One subsystem of Haemophilus influenzae Rd KW20 (ModelSEED/ProjectNotebooks), a genome-scale metabolic model of Haemophilus influenzae Rd KW20: 3 reactions and 6 genes.
The model file names no subsystems; reactions are grouped by the subsystem or pathway that their identifiers have in BiGG, VMH, KEGG or MetaCyc, so a group may be only a fragment of its pathway.

1. glutathione hydralase (periplasmic), EC 2.3.2.2, 3.4.19.13
   H2O + GSH ⇌ Cys-Gly + L-Glutamate  (cytosol)
   Genes: GAP

2. membrane alanyl aminopeptidase, EC 3.4.11.1, 3.4.11.2, 3.4.11.23
   Cys-Gly + H2O ⇌ Glycine + L-Cysteine  (cytosol)
   Genes: peg_1618 or peg_1530 or peg_1634 or peg_645

3. glutathione:NADP+ oxidoreductase, EC 1.6.4.2, 1.8.1.7
   NADP + 2 GSH ⇌ NADPH + H+ + Oxidized glutathione  (cytosol)
   Genes: peg_152

Genes: GAP, peg_1618, peg_1530, peg_1634, peg_645, peg_152

Subsystem: Glutathione metabolism